Pathway: Fatty acid metabolism - Ichthyobacterium seriolicida
KEGG pathway ise01212
Organism: Ichthyobacterium seriolicida (Prokaryotes > Bacteria > Bacteroidota > Ichthyobacterium)
The steps and any description are KEGG's general ones. This genome's genes are matched to them by orthology.
Only part of this genome's gene assignments is listed here.
Class: Pathway map

Fatty acid biosynthesis, elongation (module M00083, complete in this genome):
(1) Acetyl-[acyl-carrier protein] + Malonyl-[acyl-carrier protein] => Acetoacetyl-[acp]. Acetyl-[acyl-carrier protein] + Malonyl-[acyl-carrier protein] <=> Acetoacetyl-[acp] + CO2 + Acyl-carrier protein (R04355, EC 2.3.1.179). Catalysed by 3-oxoacyl-[acyl-carrier-protein] synthase II: JBKA6_0115.
(2) Acetoacetyl-[acp] => (3R)-3-Hydroxybutanoyl-[acyl-carrier protein]. (3R)-3-Hydroxybutanoyl-[acyl-carrier protein] + NADP+ <=> Acetoacetyl-[acp] + NADPH + H+ (R04533, EC 1.1.1.100). Catalysed by 3-oxoacyl-[acyl-carrier protein] reductase: JBKA6_0057.
(3) (3R)-3-Hydroxybutanoyl-[acyl-carrier protein] => But-2-enoyl-[acyl-carrier protein]. (3R)-3-Hydroxybutanoyl-[acyl-carrier protein] <=> But-2-enoyl-[acyl-carrier protein] + H2O (R04428, EC 4.2.1.59). Catalysed by UDP-3-O-[3-hydroxymyristoyl] N-acetylglucosamine deacetylase / 3-hydroxyacyl-[acyl-carrier-protein] dehydratase: JBKA6_0935.
(4) But-2-enoyl-[acyl-carrier protein] => Butyryl-[acp]. Butyryl-[acp] + NAD+ <=> But-2-enoyl-[acyl-carrier protein] + NADH + H+ (R04429, EC 1.3.1.9). Catalysed by enoyl-[acyl-carrier protein] reductase I: JBKA6_0171. Alternatively: Butyryl-[acp] + NADP+ <=> But-2-enoyl-[acyl-carrier protein] + NADPH + H+ (R04430, EC 1.3.1.10). Catalysed by enoyl-[acyl-carrier protein] reductase I: JBKA6_0171.
(5) Butyryl-[acp] + Malonyl-[acyl-carrier protein] => 3-Oxohexanoyl-[acp]. Butyryl-[acp] + Malonyl-[acyl-carrier protein] <=> 3-Oxohexanoyl-[acp] + CO2 + Acyl-carrier protein (R04952, EC 2.3.1.179). Catalysed by 3-oxoacyl-[acyl-carrier-protein] synthase II: JBKA6_0115.
(6) 3-Oxohexanoyl-[acp] => (3R)-3-Hydroxyhexanoyl-[acyl-carrier protein]. (3R)-3-Hydroxyhexanoyl-[acyl-carrier protein] + NADP+ <=> 3-Oxohexanoyl-[acp] + NADPH + H+ (R04953, EC 1.1.1.100). Catalysed by 3-oxoacyl-[acyl-carrier protein] reductase: JBKA6_0057.
(7) (3R)-3-Hydroxyhexanoyl-[acyl-carrier protein] => trans-Hex-2-enoyl-[acp]. (3R)-3-Hydroxyhexanoyl-[acyl-carrier protein] <=> trans-Hex-2-enoyl-[acp] + H2O (R04954, EC 4.2.1.59). Catalysed by UDP-3-O-[3-hydroxymyristoyl] N-acetylglucosamine deacetylase / 3-hydroxyacyl-[acyl-carrier-protein] dehydratase: JBKA6_0935.
(8) trans-Hex-2-enoyl-[acp] => Hexanoyl-[acp]. Hexanoyl-[acp] + NAD+ <=> trans-Hex-2-enoyl-[acp] + NADH + H+ (R04955, EC 1.3.1.9). Catalysed by enoyl-[acyl-carrier protein] reductase I: JBKA6_0171. Alternatively: Hexanoyl-[acp] + NADP+ <=> trans-Hex-2-enoyl-[acp] + NADPH + H+ (R04956, EC 1.3.1.10). Catalysed by enoyl-[acyl-carrier protein] reductase I: JBKA6_0171.
(9) Hexanoyl-[acp] + Malonyl-[acyl-carrier protein] => 3-Oxooctanoyl-[acp]. Hexanoyl-[acp] + Malonyl-[acyl-carrier protein] <=> 3-Oxooctanoyl-[acp] + CO2 + Acyl-carrier protein (R04957, EC 2.3.1.179). Catalysed by 3-oxoacyl-[acyl-carrier-protein] synthase II: JBKA6_0115.
(10) 3-Oxooctanoyl-[acp] => (3R)-3-Hydroxyoctanoyl-[acyl-carrier protein]. (3R)-3-Hydroxyoctanoyl-[acyl-carrier protein] + NADP+ <=> 3-Oxooctanoyl-[acp] + NADPH + H+ (R04536, EC 1.1.1.100). Catalysed by 3-oxoacyl-[acyl-carrier protein] reductase: JBKA6_0057.
(11) (3R)-3-Hydroxyoctanoyl-[acyl-carrier protein] => trans-Oct-2-enoyl-[acp]. (3R)-3-Hydroxyoctanoyl-[acyl-carrier protein] <=> trans-Oct-2-enoyl-[acp] + H2O (R04537, EC 4.2.1.59). Catalysed by UDP-3-O-[3-hydroxymyristoyl] N-acetylglucosamine deacetylase / 3-hydroxyacyl-[acyl-carrier-protein] dehydratase: JBKA6_0935.
(12) trans-Oct-2-enoyl-[acp] => Octanoyl-[acp]. Octanoyl-[acp] + NAD+ <=> trans-Oct-2-enoyl-[acp] + NADH + H+ (R04958, EC 1.3.1.9). Catalysed by enoyl-[acyl-carrier protein] reductase I: JBKA6_0171. Alternatively: Octanoyl-[acp] + NADP+ <=> trans-Oct-2-enoyl-[acp] + NADPH + H+ (R04959, EC 1.3.1.10). Catalysed by enoyl-[acyl-carrier protein] reductase I: JBKA6_0171.
(13) Octanoyl-[acp] + Malonyl-[acyl-carrier protein] => 3-Oxodecanoyl-[acp]. Octanoyl-[acp] + Malonyl-[acyl-carrier protein] <=> 3-Oxodecanoyl-[acp] + CO2 + Acyl-carrier protein (R04960, EC 2.3.1.179). Catalysed by 3-oxoacyl-[acyl-carrier-protein] synthase II: JBKA6_0115.
(14) 3-Oxodecanoyl-[acp] => (3R)-3-Hydroxydecanoyl-[acyl-carrier protein]. (3R)-3-Hydroxydecanoyl-[acyl-carrier protein] + NADP+ <=> 3-Oxodecanoyl-[acp] + NADPH (R04534, EC 1.1.1.100). Catalysed by 3-oxoacyl-[acyl-carrier protein] reductase: JBKA6_0057.
(15) (3R)-3-Hydroxydecanoyl-[acyl-carrier protein] => trans-Dec-2-enoyl-[acp]. (3R)-3-Hydroxydecanoyl-[acyl-carrier protein] <=> trans-Dec-2-enoyl-[acp] + H2O (R04535, EC 4.2.1.59). Catalysed by UDP-3-O-[3-hydroxymyristoyl] N-acetylglucosamine deacetylase / 3-hydroxyacyl-[acyl-carrier-protein] dehydratase: JBKA6_0935.
(16) trans-Dec-2-enoyl-[acp] => Decanoyl-[acp]. Decanoyl-[acp] + NAD+ <=> trans-Dec-2-enoyl-[acp] + NADH + H+ (R04961, EC 1.3.1.9). Catalysed by enoyl-[acyl-carrier protein] reductase I: JBKA6_0171. Alternatively: Decanoyl-[acp] + NADP+ <=> trans-Dec-2-enoyl-[acp] + NADPH + H+ (R04962, EC 1.3.1.10). Catalysed by enoyl-[acyl-carrier protein] reductase I: JBKA6_0171.
(17) Decanoyl-[acp] + Malonyl-[acyl-carrier protein] => 3-Oxododecanoyl-[acp]. Decanoyl-[acp] + Malonyl-[acyl-carrier protein] <=> 3-Oxododecanoyl-[acp] + CO2 + Acyl-carrier protein (R04963, EC 2.3.1.179). Catalysed by 3-oxoacyl-[acyl-carrier-protein] synthase II: JBKA6_0115.
(18) 3-Oxododecanoyl-[acp] => (3R)-3-Hydroxydodecanoyl-[acyl-carrier protein]. (3R)-3-Hydroxydodecanoyl-[acyl-carrier protein] + NADP+ <=> 3-Oxododecanoyl-[acp] + NADPH + H+ (R04964, EC 1.1.1.100). Catalysed by 3-oxoacyl-[acyl-carrier protein] reductase: JBKA6_0057.
(19) (3R)-3-Hydroxydodecanoyl-[acyl-carrier protein] => trans-Dodec-2-enoyl-[acp]. (3R)-3-Hydroxydodecanoyl-[acyl-carrier protein] <=> trans-Dodec-2-enoyl-[acp] + H2O (R04965, EC 4.2.1.59). Catalysed by UDP-3-O-[3-hydroxymyristoyl] N-acetylglucosamine deacetylase / 3-hydroxyacyl-[acyl-carrier-protein] dehydratase: JBKA6_0935.
(20) trans-Dodec-2-enoyl-[acp] => Dodecanoyl-[acyl-carrier protein]. Dodecanoyl-[acyl-carrier protein] + NAD+ <=> trans-Dodec-2-enoyl-[acp] + NADH + H+ (R04724, EC 1.3.1.9). Catalysed by enoyl-[acyl-carrier protein] reductase I: JBKA6_0171. Alternatively: Dodecanoyl-[acyl-carrier protein] + NADP+ <=> trans-Dodec-2-enoyl-[acp] + NADPH + H+ (R04725, EC 1.3.1.10). Catalysed by enoyl-[acyl-carrier protein] reductase I: JBKA6_0171.
(21) Dodecanoyl-[acyl-carrier protein] + Malonyl-[acyl-carrier protein] => 3-Oxotetradecanoyl-[acp]. Dodecanoyl-[acyl-carrier protein] + Malonyl-[acyl-carrier protein] <=> 3-Oxotetradecanoyl-[acp] + CO2 + Acyl-carrier protein (R04726, EC 2.3.1.179). Catalysed by 3-oxoacyl-[acyl-carrier-protein] synthase II: JBKA6_0115.
(22) 3-Oxotetradecanoyl-[acp] => (3R)-3-Hydroxytetradecanoyl-[acyl-carrier protein]. (3R)-3-Hydroxytetradecanoyl-[acyl-carrier protein] + NADP+ <=> 3-Oxotetradecanoyl-[acp] + NADPH + H+ (R04566, EC 1.1.1.100). Catalysed by 3-oxoacyl-[acyl-carrier protein] reductase: JBKA6_0057.
(23) (3R)-3-Hydroxytetradecanoyl-[acyl-carrier protein] => trans-Tetradec-2-enoyl-[acp]. (3R)-3-Hydroxytetradecanoyl-[acyl-carrier protein] <=> trans-Tetradec-2-enoyl-[acp] + H2O (R04568, EC 4.2.1.59). Catalysed by UDP-3-O-[3-hydroxymyristoyl] N-acetylglucosamine deacetylase / 3-hydroxyacyl-[acyl-carrier-protein] dehydratase: JBKA6_0935.
(24) trans-Tetradec-2-enoyl-[acp] => Tetradecanoyl-[acp]. Tetradecanoyl-[acp] + NAD+ <=> trans-Tetradec-2-enoyl-[acp] + NADH + H+ (R04966, EC 1.3.1.9). Catalysed by enoyl-[acyl-carrier protein] reductase I: JBKA6_0171. Alternatively: Tetradecanoyl-[acp] + NADP+ <=> trans-Tetradec-2-enoyl-[acp] + NADPH + H+ (R04967, EC 1.3.1.10). Catalysed by enoyl-[acyl-carrier protein] reductase I: JBKA6_0171.
(25) Tetradecanoyl-[acp] + Malonyl-[acyl-carrier protein] => 3-Oxohexadecanoyl-[acp]. Tetradecanoyl-[acp] + Malonyl-[acyl-carrier protein] <=> 3-Oxohexadecanoyl-[acp] + CO2 + Acyl-carrier protein (R04968, EC 2.3.1.179). Catalysed by 3-oxoacyl-[acyl-carrier-protein] synthase II: JBKA6_0115.
(26) 3-Oxohexadecanoyl-[acp] => (3R)-3-Hydroxypalmitoyl-[acyl-carrier protein]. (3R)-3-Hydroxypalmitoyl-[acyl-carrier protein] + NADP+ <=> 3-Oxohexadecanoyl-[acp] + NADPH + H+ (R04543, EC 1.1.1.100). Catalysed by 3-oxoacyl-[acyl-carrier protein] reductase: JBKA6_0057.
(27) (3R)-3-Hydroxypalmitoyl-[acyl-carrier protein] => trans-Hexadec-2-enoyl-[acp]. (3R)-3-Hydroxypalmitoyl-[acyl-carrier protein] <=> trans-Hexadec-2-enoyl-[acp] + H2O (R04544, EC 4.2.1.59). Catalysed by UDP-3-O-[3-hydroxymyristoyl] N-acetylglucosamine deacetylase / 3-hydroxyacyl-[acyl-carrier-protein] dehydratase: JBKA6_0935.
(28) trans-Hexadec-2-enoyl-[acp] => Hexadecanoyl-[acp]. Hexadecanoyl-[acp] + NAD+ <=> trans-Hexadec-2-enoyl-[acp] + NADH + H+ (R04969, EC 1.3.1.9). Catalysed by enoyl-[acyl-carrier protein] reductase I: JBKA6_0171. Alternatively: Hexadecanoyl-[acp] + NADP+ <=> trans-Hexadec-2-enoyl-[acp] + NADPH + H+ (R04970, EC 1.3.1.10). Catalysed by enoyl-[acyl-carrier protein] reductase I: JBKA6_0171.

Fatty acid biosynthesis, initiation (module M00082, complete in this genome):
(1) Acetyl-CoA => Malonyl-CoA. ATP + Acetyl-CoA + HCO3- <=> ADP + Orthophosphate + Malonyl-CoA (R00742, EC 6.4.1.2). Catalysed by acetyl-CoA carboxylase, biotin carboxylase subunit: JBKA6_0395; acetyl-CoA carboxylase carboxyl transferase subunit alpha: JBKA6_0518; acetyl-CoA carboxylase carboxyl transferase subunit beta: JBKA6_0361; acetyl-CoA carboxylase biotin carboxyl carrier protein: JBKA6_0394.
(2) Malonyl-CoA => Malonyl-[acyl-carrier protein]. Malonyl-CoA + Acyl-carrier protein <=> CoA + Malonyl-[acyl-carrier protein] (R01626, EC 2.3.1.39). Catalysed by [acyl-carrier-protein] S-malonyltransferase: JBKA6_1365.
(3) From the substrate of step 1: Acetyl-CoA => Acetyl-[acyl-carrier protein]. Reaction R01624.
(4) Acetyl-[acyl-carrier protein] + Malonyl-[acyl-carrier protein] => Acetoacetyl-[acp]. Reaction R04355 (JBKA6_0115), as in step 1 of module M00083.
* Alternative to steps 3-4: Acetyl-CoA + Malonyl-[acyl-carrier protein] => Acetoacetyl-[acp]. Acetyl-CoA + Malonyl-[acyl-carrier protein] <=> Acetoacetyl-[acp] + CoA + CO2 (R10707, EC 2.3.1.180). Catalysed by 3-oxoacyl-[acyl-carrier-protein] synthase III: JBKA6_0522.

Further reactions:
* Palmitoyl-CoA => trans-Hexadec-2-enoyl-CoA. Palmitoyl-CoA + FAD <=> trans-Hexadec-2-enoyl-CoA + FADH2 (R01279, EC 1.3.99.-). Catalysed by acyl-CoA dehydrogenase: JBKA6_0858.
* (S)-3-Hydroxyhexadecanoyl-CoA <=> 3-Oxopalmitoyl-CoA. (S)-3-Hydroxyhexadecanoyl-CoA + NAD+ <=> 3-Oxopalmitoyl-CoA + NADH + H+ (R04737, EC 1.1.1.35). Catalysed by 3-hydroxyacyl-CoA dehydrogenase: JBKA6_0860.
* Tetradecanoyl-CoA => trans-Tetradec-2-enoyl-CoA. Tetradecanoyl-CoA + FAD <=> trans-Tetradec-2-enoyl-CoA + FADH2 (R03990, EC 1.3.99.-). Catalysed by acyl-CoA dehydrogenase: JBKA6_0858.
* (S)-3-Hydroxytetradecanoyl-CoA <=> 3-Oxotetradecanoyl-CoA. (S)-3-Hydroxytetradecanoyl-CoA + NAD+ <=> 3-Oxotetradecanoyl-CoA + NADH (R04739, EC 1.1.1.35). Catalysed by 3-hydroxyacyl-CoA dehydrogenase: JBKA6_0860.
* Lauroyl-CoA => 2-trans-Dodecenoyl-CoA. Lauroyl-CoA + FAD <=> 2-trans-Dodecenoyl-CoA + FADH2 (R03857, EC 1.3.99.-). Catalysed by acyl-CoA dehydrogenase: JBKA6_0858.
* (S)-3-Hydroxydodecanoyl-CoA <=> 3-Oxododecanoyl-CoA. (S)-3-Hydroxydodecanoyl-CoA + NAD+ <=> 3-Oxododecanoyl-CoA + NADH + H+ (R04741, EC 1.1.1.35). Catalysed by 3-hydroxyacyl-CoA dehydrogenase: JBKA6_0860.
* Decanoyl-CoA => trans-Dec-2-enoyl-CoA. Decanoyl-CoA + FAD <=> trans-Dec-2-enoyl-CoA + FADH2 (R04754, EC 1.3.99.-). Catalysed by acyl-CoA dehydrogenase: JBKA6_0858.
* (S)-Hydroxydecanoyl-CoA <=> 3-Oxodecanoyl-CoA. (S)-Hydroxydecanoyl-CoA + NAD+ <=> 3-Oxodecanoyl-CoA + NADH + H+ (R04743, EC 1.1.1.35). Catalysed by 3-hydroxyacyl-CoA dehydrogenase: JBKA6_0860.
* Octanoyl-CoA => trans-Oct-2-enoyl-CoA. Octanoyl-CoA + FAD <=> trans-Oct-2-enoyl-CoA + FADH2 (R03777, EC 1.3.99.-). Catalysed by acyl-CoA dehydrogenase: JBKA6_0858.
* (S)-3-Hydroxyoctanoyl-CoA <=> 3-Oxooctanoyl-CoA. (S)-3-Hydroxyoctanoyl-CoA + NAD+ <=> 3-Oxooctanoyl-CoA + NADH + H+ (R04745, EC 1.1.1.35). Catalysed by 3-hydroxyacyl-CoA dehydrogenase: JBKA6_0860.
* Hexanoyl-CoA => trans-Hex-2-enoyl-CoA. Hexanoyl-CoA + FAD <=> trans-Hex-2-enoyl-CoA + FADH2 (R04751, EC 1.3.99.-). Catalysed by acyl-CoA dehydrogenase: JBKA6_0858.
* (S)-Hydroxyhexanoyl-CoA <=> 3-Oxohexanoyl-CoA. (S)-Hydroxyhexanoyl-CoA + NAD+ <=> 3-Oxohexanoyl-CoA + NADH + H+ (R04748, EC 1.1.1.35). Catalysed by 3-hydroxyacyl-CoA dehydrogenase: JBKA6_0860.
* 3-Oxohexanoyl-CoA <=> Butanoyl-CoA + Acetyl-CoA. Acetyl-CoA + Butanoyl-CoA <=> CoA + 3-Oxohexanoyl-CoA (R01177, EC 2.3.1.9). Catalysed by acetyl-CoA C-acetyltransferase: JBKA6_0766.
* Butanoyl-CoA <=> Crotonoyl-CoA. Butanoyl-CoA + FAD <=> FADH2 + Crotonoyl-CoA (R01175, EC 1.3.99.-). Catalysed by acyl-CoA dehydrogenase: JBKA6_0858.
* (S)-3-Hydroxybutanoyl-CoA <=> Acetoacetyl-CoA. (S)-3-Hydroxybutanoyl-CoA + NAD+ <=> Acetoacetyl-CoA + NADH + H+ (R01975, EC 1.1.1.35). Catalysed by 3-hydroxyacyl-CoA dehydrogenase: JBKA6_0860.
* Acetoacetyl-CoA <=> Acetyl-CoA. 2 Acetyl-CoA <=> CoA + Acetoacetyl-CoA (R00238, EC 2.3.1.9). Catalysed by acetyl-CoA C-acetyltransferase: JBKA6_0766.
* Hexadecanoic acid => Palmitoyl-CoA. ATP + Hexadecanoic acid + CoA <=> AMP + Palmitoyl-CoA + Diphosphate (R01280, EC 6.2.1.3). Catalysed by long-chain-fatty-acid---CoA ligase: JBKA6_0918.
* Hexadecanoyl-[acp] => 3-Oxostearoyl-[acp]. Hexadecanoyl-[acp] + Malonyl-[acyl-carrier protein] <=> 3-Oxostearoyl-[acp] + Acyl-carrier protein + CO2 (R07762, EC 2.3.1.179). Catalysed by 3-oxoacyl-[acyl-carrier-protein] synthase II: JBKA6_0115.
* 3-Oxostearoyl-[acp] => (3R)-3-Hydroxyoctadecanoyl-[acyl-carrier protein]. 3-Oxostearoyl-[acp] + NADPH + H+ <=> (3R)-3-Hydroxyoctadecanoyl-[acyl-carrier protein] + NADP+ (R07763, EC 1.1.1.100). Catalysed by 3-oxoacyl-[acyl-carrier protein] reductase: JBKA6_0057.
* (2E)-Octadecenoyl-[acp] => Octadecanoyl-[acyl-carrier protein]. (2E)-Octadecenoyl-[acp] + NADH + H+ <=> Octadecanoyl-[acyl-carrier protein] + NAD+ (R07765, EC 1.3.1.9). Catalysed by enoyl-[acyl-carrier protein] reductase I: JBKA6_0171.

Modules complete in this genome:
* beta-Oxidation, acyl-CoA synthesis (M00086)
* Fatty acid biosynthesis, initiation (M00082)
* Fatty acid biosynthesis, elongation (M00083)
